S24_minglc_871_04-11-2021 (andreas-wagner-uzh/community-assembly-2022): Carotenoid biosynthesis
Organism: an organism or community that the file does not name
3 reactions.
The model file names no subsystems; reactions are grouped by the subsystem or pathway that their identifiers have in BiGG, VMH, KEGG or MetaCyc, so a group may be only a fragment of its pathway.

- NADPH + O2 + H+ + Antheraxanthin → H2O + NADP + Violaxanthin in the cytosol. zeaxanthin,NAD(P)H:oxygen oxidoreductase, no gene assigned.
- beta-Isorenieratene → 4 H+ + Isorenieratene in the cytosol. rxn07648, no gene assigned.
- gamma-Carotene → beta-Carotene in the cytosol. rxn11574, no gene assigned.